Lysosome - Cellulophaga lytica DSM 7489
KEGG pathway cly04142
Organism: Cellulophaga lytica DSM 7489 (Prokaryotes > Bacteria > Bacteroidota > Cellulophaga)
Derived from the reference map by orthology, which does not show that the pathway is active here.
Class: Cellular Processes > Transport and catabolism

Lysosomes are membrane-delimited organelles in animal cells serving as the cell's main digestive compartment to which all sorts of macromolecules are delivered for degradation. They contain more than 40 hydrolases in an acidic environment (pH of about 5). After synthesis in the ER, lysosomal enzymes are decorated with mannose-6-phosphate residues, which are recognized by mannose-6-phosphate receptors in the trans-Golgi network. They are packaged into clathrin-coated vesicles and are transported to late endosomes. Substances for digestion are acquired by the lysosomes via a series of processes including endocytosis, phagocytosis, and autophagy.

## Genes
  Celly_2495: Sulphatase-modifying factor protein [K13444; EC 1.8.3.7]
  Celly_0440: Alpha-L-fucosidase [K01206; EC 3.2.1.51]
  Celly_0442: Alpha-L-fucosidase [K01206; EC 3.2.1.51]
  Celly_0449: Alpha-L-fucosidase [K01206; EC 3.2.1.51]
  Celly_0065: Beta-N-acetylhexosaminidase [K12373; EC 3.2.1.52]
  Celly_2337: Beta-N-acetylhexosaminidase [K12373; EC 3.2.1.52]
  Celly_1791: Iduronate-2-sulfatase [K01136; EC 3.1.6.13]
  Celly_1796: Iduronate-2-sulfatase [K01136; EC 3.1.6.13]
  Celly_1845: N(4)-(beta-N-acetylglucosaminyl)-L-asparaginase [K01444; EC 3.5.1.26]
